382_genome (pavan-kumar-s/community_modelling): adenosine nucleotides degradation I
Organism: an organism or community that the file does not name
32 reactions and 11 genes.

reaction | equation | compartment | EC | gene rule | PMID
AMP aminohydrolase | H2O + H+ + AMP → NH3 + IMP | cytosol | 3.5.4.17, 3.5.4.6 | - | -
Inosine 5'-monophosphate phosphohydrolase | H2O + IMP → Phosphate + Inosine | cytosol | 3.1.3.5 | NODE_1_3793866_3795515 or NODE_1_1357504_1356743 | -
Inosine ribohydrolase | H2O + Inosine → D-Ribose + HYXN | cytosol | 3.2.2.1 | NODE_1_788730_787792 or NODE_1_3314139_3315047 or NODE_1_3933032_3932103 | -
Xanthosine ribohydrolase | H2O + Xanthosine ⇌ D-Ribose + XAN | cytosol | 3.2.2.1 | NODE_1_788730_787792 or NODE_1_3933029_3932097 or NODE_1_3314139_3315047 | -
N-D-ribosylpurine ribohydrolase | H2O + Nebularine ⇌ D-Ribose + Purine | cytosol | 3.2.2.1 | NODE_1_788730_787792 or NODE_1_3933029_3932097 or NODE_1_3314139_3315047 | -
N-D-ribosylpurine ribohydrolase | H2O + Nebularine ⇌ Purine + beta-D-Ribofuranose | cytosol | 3.2.2.1 | NODE_1_788730_787792 or NODE_1_3933029_3932097 or NODE_1_3314139_3315047 | -
Adenosine ribohydrolase | H2O + Adenosine ⇌ Adenine + beta-D-Ribofuranose | cytosol | 3.2.2.1 | NODE_1_788730_787792 or NODE_1_3933029_3932097 or NODE_1_3314139_3315047 | -
Guanosine ribohydrolase | H2O + Guanosine ⇌ Guanine + beta-D-Ribofuranose | cytosol | 3.2.2.1 | NODE_1_788730_787792 or NODE_1_3933029_3932097 or NODE_1_3314139_3315047 | -
Inosine ribohydrolase | H2O + Inosine ⇌ HYXN + beta-D-Ribofuranose | cytosol | 3.2.2.1 | NODE_1_788730_787792 or NODE_1_3314139_3315047 or NODE_1_3933032_3932103 | -
hypoxanthine:NAD+ oxidoreductase | H2O + NAD + HYXN ⇌ H+ + NADH + XAN | cytosol | 1.17.1.4, 1.1.1.204 | (NODE_1_1502783_1505038 or NODE_1_1524106_1526421) and NODE_1_1505052_1505927 and NODE_1_1505927_1506403 | -
xanthine:NAD+ oxidoreductase | H2O + NAD + XAN ⇌ H+ + NADH + Urate | cytosol | 1.17.1.4, 1.1.1.204 | (NODE_1_1502783_1505038 or NODE_1_1524106_1526421) and NODE_1_1505052_1505927 and NODE_1_1505927_1506403 | -
Xanthosine ribohydrolase | H2O + Xanthosine ⇌ XAN + beta-D-Ribofuranose | cytosol | 3.2.2.1 | NODE_1_788730_787792 or NODE_1_3933029_3932097 or NODE_1_3314139_3315047 | -
IMP:NAD+ oxidoreductase | H2O + NAD + IMP ⇌ H+ + NADH + XMP | cytosol | 1.1.1.205, 1.2.1.14 | NODE_1_1140479_1139028 | -
Xanthosine 5'-phosphate phosphohydrolase | H2O + XMP → Phosphate + Xanthosine | cytosol | 3.1.3.5 | NODE_1_3793866_3795515 or NODE_1_1357504_1356743 | -
Adenosine 5'-monophosphate phosphohydrolase | H2O + AMP → Phosphate + Adenosine | cytosol | 3.1.3.5 | NODE_1_3793866_3795515 or NODE_1_1357504_1356743 | -
Adenosine ribohydrolase | H2O + Adenosine → Adenine + D-Ribose | cytosol | 3.2.2.1 | NODE_1_788730_787792 or NODE_1_3933029_3932097 or NODE_1_3314139_3315047 | -
Cytidine-5'-monophosphate phosphohydrolase | H2O + CMP → Phosphate + Cytidine | cytosol | 3.1.3.5 | NODE_1_3793866_3795515 or NODE_1_1357504_1356743 | -
Uridine 5'-monophosphate phosphohydrolase | H2O + UMP → Phosphate + Uridine | cytosol | 3.1.3.5 | NODE_1_3793866_3795515 or NODE_1_1357504_1356743 | -
Guanosine 5'-monophosphate phosphohydrolase | H2O + GMP → Phosphate + Guanosine | cytosol | 3.1.3.5 | NODE_1_3793866_3795515 or NODE_1_1357504_1356743 | -
Guanosine ribohydrolase | H2O + Guanosine → D-Ribose + Guanine | cytosol | 3.2.2.1 | NODE_1_788730_787792 or NODE_1_3933029_3932097 or NODE_1_3314139_3315047 | -
Thymidylate 5'-phosphohydrolase | H2O + dTMP → Phosphate + Thymidine | cytosol | 3.1.3.5 | NODE_1_3793866_3795515 or NODE_1_1357504_1356743 | -
2'-Deoxycytidine 5'-monophosphate phosphohydrolase | H2O + dCMP → Phosphate + Deoxycytidine | cytosol | 3.1.3.5 | NODE_1_3793866_3795515 or NODE_1_1357504_1356743 | -
2'-Deoxyguanosine 5'-monophosphate phosphohydrolase | H2O + dGMP → Phosphate + Deoxyguanosine | cytosol | 3.1.3.5 | NODE_1_3793866_3795515 or NODE_1_1357504_1356743 | -
2'-Deoxyadenosine 5'-monophosphate phosphohydrolase | H2O + dAMP → Phosphate + Deoxyadenosine | cytosol | 3.1.3.5 | NODE_1_3793866_3795515 or NODE_1_1357504_1356743 | -
2'-Deoxyuridine 5'-monophosphate phosphohydrolase | H2O + dUMP → Phosphate + Deoxyuridine | cytosol | 3.1.3.5 | NODE_1_3793866_3795515 or NODE_1_1357504_1356743 | -
Nicotinamide ribonucleotide phosphohydrolase | H2O + Nicotinamide ribonucleotide → Phosphate + N-Ribosylnicotinamide | cytosol | 3.1.3.5 | NODE_1_3793866_3795515 or NODE_1_1357504_1356743 | -
N-Ribosylnicotinamide ribohydrolase | H2O + N-Ribosylnicotinamide → H+ + Nicotinamide + D-Ribose | cytosol | 3.2.2.1 | NODE_1_788730_787792 or NODE_1_3933029_3932097 or NODE_1_3314139_3315047 | -
N-ribosylnicotinamide ribohydrolase | H2O + N-Ribosylnicotinamide → H+ + Nicotinamide + beta-D-Ribofuranose | cytosol | 3.2.2.1 | NODE_1_788730_787792 or NODE_1_3933029_3932097 or NODE_1_3314139_3315047 | -
Nicotinate D-ribonucleotide phosphohydrolase | H2O + Nicotinate ribonucleotide → Phosphate + Nicotinate D-ribonucleoside | cytosol | 3.1.3.5 | NODE_1_3793866_3795515 or NODE_1_1357504_1356743 | -
5'-ribonucleotide phosphohydrolase | H2O + 5'-Ribonucleotide → Phosphate + H+ + Ribonucleoside | cytosol | 3.1.3.5 | NODE_1_3793866_3795515 or NODE_1_1357504_1356743 | -
5'-nucleotidase (dIMP) | H2O + dIMP → Phosphate + Deoxyinosine | cytosol | 3.1.3.5 | NODE_1_3793866_3795515 or NODE_1_1357504_1356743 | -
6-thioinosine 5'-monophosphate:NAD+ oxidoreductase | H2O + NAD + 6-Thioinosine 5'-monophosphate ⇌ H+ + NADH + 6-Thioxanthine 5'-monophosphate | cytosol | 1.1.1.205, 1.2.1.14 | NODE_1_1140479_1139028 | -

Genes: NODE_1_3793866_3795515, NODE_1_1357504_1356743, NODE_1_1140479_1139028, NODE_1_788730_787792, NODE_1_3933029_3932097, NODE_1_3314139_3315047, NODE_1_1502783_1505038, NODE_1_1524106_1526421, NODE_1_1505052_1505927, NODE_1_1505927_1506403, NODE_1_3933032_3932103